Thiamine metabolism in Chlamydia trachomatis A/5291
Subsystem of Path2Models BMID000000142340, a genome-scale metabolic model of Chlamydia trachomatis A/5291. It holds 3 reactions and 5 genes.
The model assigns no subsystems; reactions are grouped by the KEGG pathway of their KEGG reaction, so a group may be only a fragment of its pathway. Arrows are two-way because the pipeline did not curate directions.

1. L-cysteine:[ThiI] sulfurtransferase (MNXR48815_i), EC 2.8.1.7
   L-cysteine zwitterion + [Enzyme]-cysteine ⇌ L-alanine zwitterion + [Enzyme]-S-sulfanylcysteine  (intracellular)
   Genes: A5291_00274 or A5291_00739 or A5291_00774

2. 1-Deoxy-D-xylulose-5-phosphate pyruvate-lyase (carboxylating) (MNXR1819_i), EC 2.2.1.7
   H(+) + pyruvate + D-glyceraldehyde 3-phosphate ⇌ CO(2) + 1-deoxy-D-xylulose 5-phosphate(2-)  (intracellular)
   Genes: A5291_00352 or MetaCyc_GJU4_350_MONOMER

3. 2-(2-carboxy-4-methylthiazol-5-yl)ethyl phosphate isomerase (MNXR19154_i), EC 5.3.99.10
   2-(2-carboxy-4-methylthiazol-5-yl)ethyl phosphate ⇌ (R,Z)- 2-(2-carboxy-4-methylthiazol-5(2H)-ylidene)ethyl phosphate  (intracellular)

Genes: A5291_00274, A5291_00739, A5291_00774, A5291_00352, MetaCyc_GJU4_350_MONOMER